One subsystem of LF_bin_27_pep (JianfengLiu1/Biohydrogen_GEMs_iMeta), a genome-scale metabolic model of an organism or community that the file does not name: 5 reactions and 7 genes.
The model file names no subsystems; reactions are grouped by the subsystem or pathway that their identifiers have in BiGG, VMH, KEGG or MetaCyc, so a group may be only a fragment of its pathway.

reaction | equation | compartment | EC | gene rule | PMID
Adenylosuccinate synthase | L-Aspartate + GTP + IMP → N6-(1,2-Dicarboxyethyl)-AMP + GDP + 2 H+ + Phosphate | cytosol | 6.3.4.4 | LF_bin_27_GM001334 | -
Adenylsuccinate lyase | N6-(1,2-Dicarboxyethyl)-AMP ⇌ AMP + Fumarate | cytosol | 4.3.2.2 | LF_bin_27_GM001333 | -
CTP synthase (glutamine) | ATP + L-Glutamine + H2O + UTP → ADP + CTP + L-Glutamate + 2 H+ + Phosphate | cytosol | 6.3.4.2 | LF_bin_27_GM001382 | -
GMP synthase | ATP + L-Glutamine + H2O + Xanthosine 5'-phosphate → AMP + L-Glutamate + GMP + 2 H+ + Diphosphate | cytosol | 6.3.5.2 | LF_bin_27_GM001789 | -
YUMP synthetase | Alpha-D-Ribose 5-phosphate + Uracil ⇌ H2O + Pseudouridine 5 phosphate | cytosol | - | LF_bin_27_GM000482 or LF_bin_27_GM000962 or LF_bin_27_GM001848 | -

Genes: LF_bin_27_GM001333, LF_bin_27_GM001334, LF_bin_27_GM001382, LF_bin_27_GM001789, LF_bin_27_GM000482, LF_bin_27_GM000962, LF_bin_27_GM001848

Subsystem: Purine and Pyrimidine Biosynthesis